Fatty acid elongation in an organism or community that the file does not name
Subsystem of Pseudomonas_E_sp_S8_bc07_testmultiplegenomes (TheMEMOLab/SalmonMicrobialGenomeAtlas_SMGA), a genome-scale metabolic model of an organism or community that the file does not name. It holds 14 reactions and 16 genes.
The model file names no subsystems; reactions are grouped by the subsystem or pathway that their identifiers have in BiGG, VMH, KEGG or MetaCyc, so a group may be only a fragment of its pathway.

- Acetyl-CoA + Butanoyl-CoA <-> CoA + 3-Oxohexanoyl-CoA in the cytosol. butanoyl CoA acetyl CoA C butanoyltransferase (EC 2.3.1.16, 2.3.1.9), encoded by (Pseudomonas_E_sp._S8_bc07__testmultiplegenomes.RAST.CDS.6553 or Pseudomonas_E_sp._S8_bc07__testmultiplegenomes.RAST.CDS.3705 or Pseudomonas_E_sp._S8_bc07__testmultiplegenomes.RAST.CDS.2454 or Pseudomonas_E_sp._S8_bc07__testmultiplegenomes.RAST.CDS.2453 or Pseudomonas_E_sp._S8_bc07__testmultiplegenomes.RAST.CDS.6818) or (Pseudomonas_E_sp._S8_bc07__testmultiplegenomes.RAST.CDS.2454 or Pseudomonas_E_sp._S8_bc07__testmultiplegenomes.RAST.CDS.2453 or Pseudomonas_E_sp._S8_bc07__testmultiplegenomes.RAST.CDS.1952) or Pseudomonas_E_sp._S8_bc07__testmultiplegenomes.RAST.CDS.1176.
- NAD+ + (S)-3-Hydroxyhexanoyl-CoA <-> H+ + NADH + 3-Oxohexanoyl-CoA in the cytosol. S hydroxyhexanoyl CoA NAD plus oxidoreductase (EC 1.1.1.211, 1.1.1.35), encoded by Pseudomonas_E_sp._S8_bc07__testmultiplegenomes.RAST.CDS.6817 or Pseudomonas_E_sp._S8_bc07__testmultiplegenomes.RAST.CDS.2451 or Pseudomonas_E_sp._S8_bc07__testmultiplegenomes.RAST.CDS.2452 or Pseudomonas_E_sp._S8_bc07__testmultiplegenomes.RAST.CDS.4157.
- H2O + Palmitoyl-CoA (n-C16:0CoA) -> H+ + CoA + Hexadecanoate (n-C16:0) in the cytosol. Palmitoyl CoA hydrolase (EC 3.1.2.2, 3.1.2.22), encoded by Pseudomonas_E_sp._S8_bc07__testmultiplegenomes.RAST.CDS.5423.
- Acetyl-CoA + Octanoyl-CoA (n-C8:0CoA) <-> CoA + 3-Oxodecanoyl-CoA in the cytosol. Octanoyl CoA acetyl CoA C acyltransferase (EC 2.3.1.16), encoded by (Pseudomonas_E_sp._S8_bc07__testmultiplegenomes.RAST.CDS.6818 or Pseudomonas_E_sp._S8_bc07__testmultiplegenomes.RAST.CDS.2453 or Pseudomonas_E_sp._S8_bc07__testmultiplegenomes.RAST.CDS.6553 or Pseudomonas_E_sp._S8_bc07__testmultiplegenomes.RAST.CDS.3705 or Pseudomonas_E_sp._S8_bc07__testmultiplegenomes.RAST.CDS.2454) or (Pseudomonas_E_sp._S8_bc07__testmultiplegenomes.RAST.CDS.6818 or Pseudomonas_E_sp._S8_bc07__testmultiplegenomes.RAST.CDS.3705 or Pseudomonas_E_sp._S8_bc07__testmultiplegenomes.RAST.CDS.6553 or Pseudomonas_E_sp._S8_bc07__testmultiplegenomes.RAST.CDS.2454 or Pseudomonas_E_sp._S8_bc07__testmultiplegenomes.RAST.CDS.2453) or Pseudomonas_E_sp._S8_bc07__testmultiplegenomes.RAST.CDS.1176.
- Acetyl-CoA + Tetradecanoyl-CoA (n-C14:0CoA) <-> CoA + 3-Oxohexadecanoyl-CoA in the cytosol. myristoyl CoA acetylCoA C myristoyltransferase (EC 2.3.1.155, 2.3.1.16), encoded by (Pseudomonas_E_sp._S8_bc07__testmultiplegenomes.RAST.CDS.2453 or Pseudomonas_E_sp._S8_bc07__testmultiplegenomes.RAST.CDS.2454 or Pseudomonas_E_sp._S8_bc07__testmultiplegenomes.RAST.CDS.6553 or Pseudomonas_E_sp._S8_bc07__testmultiplegenomes.RAST.CDS.3705 or Pseudomonas_E_sp._S8_bc07__testmultiplegenomes.RAST.CDS.6818) or Pseudomonas_E_sp._S8_bc07__testmultiplegenomes.RAST.CDS.1176.
- (S)-3-Hydroxydodecanoyl-CoA <-> H2O + Trans-Dodec-2-enoyl-CoA in the cytosol. S 3 Hydroxydodecanoyl CoA hydro lyase (EC 4.2.1.17, 4.2.1.74), encoded by (Pseudomonas_E_sp._S8_bc07__testmultiplegenomes.RAST.CDS.5997 or Pseudomonas_E_sp._S8_bc07__testmultiplegenomes.RAST.CDS.1727 or Pseudomonas_E_sp._S8_bc07__testmultiplegenomes.RAST.CDS.2451 or Pseudomonas_E_sp._S8_bc07__testmultiplegenomes.RAST.CDS.6817 or Pseudomonas_E_sp._S8_bc07__testmultiplegenomes.RAST.CDS.2452 or Pseudomonas_E_sp._S8_bc07__testmultiplegenomes.RAST.CDS.4157) or (Pseudomonas_E_sp._S8_bc07__testmultiplegenomes.RAST.CDS.1173 or Pseudomonas_E_sp._S8_bc07__testmultiplegenomes.RAST.CDS.1174).
- (S)-3-Hydroxyhexadecanoyl-CoA <-> H2O + Trans-Hexadec-2-enoyl-CoA in the cytosol. S 3 Hydroxyhexadecanoyl CoA hydro lyase (EC 4.2.1.17, 4.2.1.74), encoded by (Pseudomonas_E_sp._S8_bc07__testmultiplegenomes.RAST.CDS.1727 or Pseudomonas_E_sp._S8_bc07__testmultiplegenomes.RAST.CDS.2451 or Pseudomonas_E_sp._S8_bc07__testmultiplegenomes.RAST.CDS.6817 or Pseudomonas_E_sp._S8_bc07__testmultiplegenomes.RAST.CDS.5997 or Pseudomonas_E_sp._S8_bc07__testmultiplegenomes.RAST.CDS.4157 or Pseudomonas_E_sp._S8_bc07__testmultiplegenomes.RAST.CDS.2452) or (Pseudomonas_E_sp._S8_bc07__testmultiplegenomes.RAST.CDS.1173 or Pseudomonas_E_sp._S8_bc07__testmultiplegenomes.RAST.CDS.1174).
- (S)-3-Hydroxytetradecanoyl-CoA <-> H2O + Trans-Tetradec-2-enoyl-CoA in the cytosol. S 3 Hydroxytetradecanoyl CoA hydro lyase (EC 4.2.1.17, 4.2.1.74), encoded by (Pseudomonas_E_sp._S8_bc07__testmultiplegenomes.RAST.CDS.4157 or Pseudomonas_E_sp._S8_bc07__testmultiplegenomes.RAST.CDS.2452 or Pseudomonas_E_sp._S8_bc07__testmultiplegenomes.RAST.CDS.1727 or Pseudomonas_E_sp._S8_bc07__testmultiplegenomes.RAST.CDS.2451 or Pseudomonas_E_sp._S8_bc07__testmultiplegenomes.RAST.CDS.6817 or Pseudomonas_E_sp._S8_bc07__testmultiplegenomes.RAST.CDS.5997) or (Pseudomonas_E_sp._S8_bc07__testmultiplegenomes.RAST.CDS.1173 or Pseudomonas_E_sp._S8_bc07__testmultiplegenomes.RAST.CDS.1174).
- Acetyl-CoA + Decanoyl-CoA (n-C10:0CoA) <-> CoA + 3-Oxododecanoyl-CoA in the cytosol. Decanoyl CoA acetyl CoA C acyltransferase (EC 2.3.1.16), encoded by (Pseudomonas_E_sp._S8_bc07__testmultiplegenomes.RAST.CDS.2453 or Pseudomonas_E_sp._S8_bc07__testmultiplegenomes.RAST.CDS.3705 or Pseudomonas_E_sp._S8_bc07__testmultiplegenomes.RAST.CDS.6553 or Pseudomonas_E_sp._S8_bc07__testmultiplegenomes.RAST.CDS.2454 or Pseudomonas_E_sp._S8_bc07__testmultiplegenomes.RAST.CDS.6818) or (Pseudomonas_E_sp._S8_bc07__testmultiplegenomes.RAST.CDS.2453 or Pseudomonas_E_sp._S8_bc07__testmultiplegenomes.RAST.CDS.2454 or Pseudomonas_E_sp._S8_bc07__testmultiplegenomes.RAST.CDS.6553 or Pseudomonas_E_sp._S8_bc07__testmultiplegenomes.RAST.CDS.3705 or Pseudomonas_E_sp._S8_bc07__testmultiplegenomes.RAST.CDS.6818) or Pseudomonas_E_sp._S8_bc07__testmultiplegenomes.RAST.CDS.1176.
- (S)-3-Hydroxydecanoyl-CoA <-> H2O + Trans-Dec-2-enoyl-CoA in the cytosol. S Hydroxydecanoyl CoA hydro lyase (EC 4.2.1.17, 4.2.1.74), encoded by (Pseudomonas_E_sp._S8_bc07__testmultiplegenomes.RAST.CDS.2451 or Pseudomonas_E_sp._S8_bc07__testmultiplegenomes.RAST.CDS.6817 or Pseudomonas_E_sp._S8_bc07__testmultiplegenomes.RAST.CDS.1727 or Pseudomonas_E_sp._S8_bc07__testmultiplegenomes.RAST.CDS.5997 or Pseudomonas_E_sp._S8_bc07__testmultiplegenomes.RAST.CDS.4157 or Pseudomonas_E_sp._S8_bc07__testmultiplegenomes.RAST.CDS.2452) or (Pseudomonas_E_sp._S8_bc07__testmultiplegenomes.RAST.CDS.1174 or Pseudomonas_E_sp._S8_bc07__testmultiplegenomes.RAST.CDS.1173).
- (S)-3-Hydroxyoctanoyl-CoA <-> H2O + Trans-Oct-2-enoyl-CoA in the cytosol. S Hydroxyoctanoyl CoA hydro lyase (EC 4.2.1.17, 4.2.1.74), encoded by (Pseudomonas_E_sp._S8_bc07__testmultiplegenomes.RAST.CDS.1727 or Pseudomonas_E_sp._S8_bc07__testmultiplegenomes.RAST.CDS.2451 or Pseudomonas_E_sp._S8_bc07__testmultiplegenomes.RAST.CDS.6817 or Pseudomonas_E_sp._S8_bc07__testmultiplegenomes.RAST.CDS.5997 or Pseudomonas_E_sp._S8_bc07__testmultiplegenomes.RAST.CDS.2452 or Pseudomonas_E_sp._S8_bc07__testmultiplegenomes.RAST.CDS.4157) or (Pseudomonas_E_sp._S8_bc07__testmultiplegenomes.RAST.CDS.1173 or Pseudomonas_E_sp._S8_bc07__testmultiplegenomes.RAST.CDS.1174).
- Acetyl-CoA + Hexanoyl-CoA (n-C6:0CoA) <-> CoA + 3-Oxooctanoyl-CoA in the cytosol. Hexanoyl CoA acetyl CoA C acyltransferase (EC 2.3.1.16), encoded by (Pseudomonas_E_sp._S8_bc07__testmultiplegenomes.RAST.CDS.2453 or Pseudomonas_E_sp._S8_bc07__testmultiplegenomes.RAST.CDS.2454 or Pseudomonas_E_sp._S8_bc07__testmultiplegenomes.RAST.CDS.6553 or Pseudomonas_E_sp._S8_bc07__testmultiplegenomes.RAST.CDS.3705 or Pseudomonas_E_sp._S8_bc07__testmultiplegenomes.RAST.CDS.6818) or Pseudomonas_E_sp._S8_bc07__testmultiplegenomes.RAST.CDS.1176.
- (S)-3-Hydroxyhexanoyl-CoA <-> H2O + Trans-Hex-2-enoyl-CoA in the cytosol. S Hydroxyhexanoyl CoA hydro lyase (EC 4.2.1.-, 4.2.1.17, 4.2.1.74), encoded by (Pseudomonas_E_sp._S8_bc07__testmultiplegenomes.RAST.CDS.1173 or Pseudomonas_E_sp._S8_bc07__testmultiplegenomes.RAST.CDS.1174) or (Pseudomonas_E_sp._S8_bc07__testmultiplegenomes.RAST.CDS.1727 or Pseudomonas_E_sp._S8_bc07__testmultiplegenomes.RAST.CDS.2451 or Pseudomonas_E_sp._S8_bc07__testmultiplegenomes.RAST.CDS.6817 or Pseudomonas_E_sp._S8_bc07__testmultiplegenomes.RAST.CDS.5997 or Pseudomonas_E_sp._S8_bc07__testmultiplegenomes.RAST.CDS.2452 or Pseudomonas_E_sp._S8_bc07__testmultiplegenomes.RAST.CDS.4157).
- Acetyl-CoA + Dodecanoyl-CoA (n-C12:0CoA) <-> CoA + 3-Oxotetradecanoyl-CoA in the cytosol. Lauroyl CoA acetyl CoA C acyltransferase (EC 2.3.1.16), encoded by (Pseudomonas_E_sp._S8_bc07__testmultiplegenomes.RAST.CDS.6818 or Pseudomonas_E_sp._S8_bc07__testmultiplegenomes.RAST.CDS.2453 or Pseudomonas_E_sp._S8_bc07__testmultiplegenomes.RAST.CDS.6553 or Pseudomonas_E_sp._S8_bc07__testmultiplegenomes.RAST.CDS.2454 or Pseudomonas_E_sp._S8_bc07__testmultiplegenomes.RAST.CDS.3705) or (Pseudomonas_E_sp._S8_bc07__testmultiplegenomes.RAST.CDS.6818 or Pseudomonas_E_sp._S8_bc07__testmultiplegenomes.RAST.CDS.6553 or Pseudomonas_E_sp._S8_bc07__testmultiplegenomes.RAST.CDS.2454 or Pseudomonas_E_sp._S8_bc07__testmultiplegenomes.RAST.CDS.3705 or Pseudomonas_E_sp._S8_bc07__testmultiplegenomes.RAST.CDS.2453) or Pseudomonas_E_sp._S8_bc07__testmultiplegenomes.RAST.CDS.1176.